MegaModel for ASV00839;seqs=17688;samples=366 from 1 members (ModelSEED/MicrobiomeNotebooks): Terpenoid backbone biosynthesis
Organism: an organism or community that the file does not name
5 reactions and 2 genes.
The model file names no subsystems; reactions are grouped by the subsystem or pathway that their identifiers have in BiGG, VMH, KEGG or MetaCyc, so a group may be only a fragment of its pathway.

reaction | equation | compartment | EC | gene rule | PMID
DMPPS2r: 4-hydroxy-3-methylbut-2-enyl diphosphate reductase (NADP), reversible | 1-hydroxy-2-methyl-2-(E)-butenyl 4-diphosphate + H+ + NADPH <-> Dimethylallyl diphosphate + H2O + NADP+ | cytosol | 1.17.1.2 | C811_RS05680 | -
DXPRIr: 1-deoxy-D-xylulose reductoisomerase, reversible | 1-deoxy-D-xylulose 5-phosphate + H+ + NADPH <-> 2-C-methyl-D-erythritol 4-phosphate + NADP+ | cytosol | 1.1.1.267 | C811_RS13755 | -
IPDPS2: isopentenyl-diphosphateNAD(P)+ oxidoreductase | 1-hydroxy-2-methyl-2-(E)-butenyl 4-diphosphate + H+ + NADPH -> H2O + Isopentenyl diphosphate + NADP+ | cytosol | 1.17.1.2 | C811_RS05680 | -
HETT: all-trans-Heptaprenyltransferase | all-trans-Heptaprenyl diphosphate + Isopentenyl diphosphate -> all-trans-Octaprenyl diphosphate + Diphosphate | cytosol | 2.5.1.90 | - | -
IPFPHS: Hexaprenyl-pyrophosphate-synthase | Farnesyl diphosphate + 3 Isopentenyl diphosphate -> all-trans-Hexaprenyl diphosphate + 3 Diphosphate | cytosol | 2.5.1.83 | - | -

Genes: C811_RS05680, C811_RS13755